A KEGG organism pathway
Organism: Rhodococcus sp. JS3073 (Prokaryotes > Bacteria > Actinomycetota > Rhodococcus)
Derived from the reference map by orthology, which does not show that the pathway is active here.
Only part of this genome's gene assignments is listed here.

Reaction sequence 1 (genes listed for only part of it):
Step 1: alpha-D-Glucose => alpha-D-Glucose 6-phosphate. ATP + alpha-D-Glucose <=> ADP + alpha-D-Glucose 6-phosphate (R01786, EC 2.7.1.2). Catalysed by glucokinase: OYT95_10690, OYT95_33255.
Step 2: alpha-D-Glucose 6-phosphate <=> D-Fructose 6-phosphate (R13199, EC 5.3.1.9). Catalysed by glucose-6-phosphate isomerase: pgi (OYT95_08785), pgi (OYT95_40080).
Step 3: D-Fructose 6-phosphate => D-Fructose 1,6-bisphosphate. ATP + D-Fructose 6-phosphate <=> ADP + D-Fructose 1,6-bisphosphate (R00756, EC 2.7.1.11). Catalysed by ATP-dependent phosphofructokinase / diphosphate-dependent phosphofructokinase: OYT95_04095.
Step 4: D-Fructose 1,6-bisphosphate <=> Glycerone phosphate + D-Glyceraldehyde 3-phosphate (R01068, EC 4.1.2.13). Catalysed by fructose-bisphosphate aldolase, class II: fbaA (OYT95_09005); fructose-bisphosphate aldolase / 2-amino-3,7-dideoxy-D-threo-hept-6-ulosonate synthase: OYT95_41725.
Step 5: Glycerone phosphate <=> D-Glyceraldehyde 3-phosphate. D-Glyceraldehyde 3-phosphate <=> Glycerone phosphate (R01015, EC 5.3.1.1). Catalysed by triosephosphate isomerase (TIM): tpiA (OYT95_00295).
Step 6: D-Glyceraldehyde 3-phosphate <=> 3-Phospho-D-glyceroyl phosphate. Reaction R01061 or R01063.
Step 7: 3-Phospho-D-glyceroyl phosphate <=> 3-Phospho-D-glycerate. ATP + 3-Phospho-D-glycerate <=> ADP + 3-Phospho-D-glyceroyl phosphate (R01512, EC 2.7.2.3). Catalysed by phosphoglycerate kinase: OYT95_00300.
Step 8: 3-Phospho-D-glycerate <=> 2-Phospho-D-glycerate. Reaction R01518.
Step 9: 2-Phospho-D-glycerate <=> Phosphoenolpyruvate. 2-Phospho-D-glycerate <=> Phosphoenolpyruvate + H2O (R00658, EC 4.2.1.11). Catalysed by enolase 1/2/3: eno (OYT95_07775), eno (OYT95_12655).
Step 10: Phosphoenolpyruvate => Pyruvate. ATP + Pyruvate <=> ADP + Phosphoenolpyruvate (R00200, EC 2.7.1.40). Catalysed by pyruvate kinase: pyk (OYT95_24170), pyk (OYT95_25680).

Reaction sequence 2:
Step 1: Pyruvate + Thiamin diphosphate => 2-(alpha-Hydroxyethyl)thiamine diphosphate. Pyruvate + Thiamin diphosphate <=> 2-(alpha-Hydroxyethyl)thiamine diphosphate + CO2 (R00014, EC 1.2.4.1). Catalysed by pyruvate dehydrogenase E1 component: OYT95_21600, aceE (OYT95_25675), aceE (OYT95_32845), OYT95_35360, OYT95_36410, OYT95_38400.
Step 2: 2-(alpha-Hydroxyethyl)thiamine diphosphate + Enzyme N6-(lipoyl)lysine <=> [Dihydrolipoyllysine-residue acetyltransferase] S-acetyldihydrolipoyllysine + Thiamin diphosphate (R03270, EC 1.2.4.1). Catalysed by pyruvate dehydrogenase E1 component: OYT95_21600, aceE, OYT95_35360, OYT95_36410, OYT95_38400.
Step 3: [Dihydrolipoyllysine-residue acetyltransferase] S-acetyldihydrolipoyllysine <=> Acetyl-CoA + Enzyme N6-(dihydrolipoyl)lysine. Acetyl-CoA + Enzyme N6-(dihydrolipoyl)lysine <=> CoA + [Dihydrolipoyllysine-residue acetyltransferase] S-acetyldihydrolipoyllysine (R02569, EC 2.3.1.12). Catalysed by pyruvate dehydrogenase E2 component (dihydrolipoyllysine-residue acetyltransferase): OYT95_10125, sucB (OYT95_33080).
- Alternative to steps 1-3: Pyruvate => Acetyl-CoA. Pyruvate + CoA + NAD+ <=> Acetyl-CoA + CO2 + NADH + H+ (R00209, EC 1.2.1.104). Catalysed by pyruvate dehydrogenase E1 component: OYT95_21600, aceE, OYT95_35360, OYT95_36410, OYT95_38400; dihydrolipoyl dehydrogenase: lpdA (OYT95_10130), lpdA (OYT95_21090), lpdA (OYT95_21445), lpdA (OYT95_23610), lpdA (OYT95_27975); pyruvate dehydrogenase E2 component (dihydrolipoyllysine-residue acetyltransferase): OYT95_10125, sucB. Alternatively: 2 Reduced ferredoxin + Acetyl-CoA + CO2 + 2 H+ <=> 2 Oxidized ferredoxin + Pyruvate + CoA (R01196, EC 1.2.7.11). Catalysed by 2-oxoglutarate/2-oxoacid ferredoxin oxidoreductase subunit beta: OYT95_26695.
Step 4: Enzyme N6-(dihydrolipoyl)lysine <=> Enzyme N6-(lipoyl)lysine. Enzyme N6-(dihydrolipoyl)lysine + NAD+ <=> Enzyme N6-(lipoyl)lysine + NADH + H+ (R07618, EC 1.8.1.4). Catalysed by dihydrolipoyl dehydrogenase: lpdA.

Further reactions:
- D-Fructose 1,6-bisphosphate => D-Fructose 6-phosphate. D-Fructose 1,6-bisphosphate + H2O <=> D-Fructose 6-phosphate + Orthophosphate (R00762, EC 3.1.3.11). Catalysed by fructose-1,6-bisphosphatase II: glpX (OYT95_07320), glpX (OYT95_40055).
- beta-D-Glucose => beta-D-Glucose 6-phosphate. ATP + beta-D-Glucose <=> ADP + beta-D-Glucose 6-phosphate (R01600, EC 2.7.1.2). Catalysed by glucokinase: OYT95_10690, OYT95_33255.
- alpha-D-Glucose 6-phosphate <=> beta-D-Glucose 6-phosphate (R02739, EC 5.3.1.9). Catalysed by glucose-6-phosphate isomerase: pgi.
- alpha-D-Glucose 6-phosphate <=> beta-D-Fructose 6-phosphate (R02740, EC 5.3.1.9). Catalysed by glucose-6-phosphate isomerase: pgi.
- D-Fructose 6-phosphate <=> D-Fructose 1,6-bisphosphate. Diphosphate + D-Fructose 6-phosphate <=> Orthophosphate + D-Fructose 1,6-bisphosphate (R00764, EC 2.7.1.90). Catalysed by ATP-dependent phosphofructokinase / diphosphate-dependent phosphofructokinase: OYT95_04095.
- Acetyl-CoA => Acetate. ATP + Acetate + CoA <=> ADP + Acetyl-CoA + Orthophosphate (R00229, EC 6.2.1.13). Catalysed by acetate---CoA ligase (ADP-forming): OYT95_01970, OYT95_20775, OYT95_35605.
- Acetate => Acetyl-CoA. ATP + Acetate + CoA <=> AMP + Diphosphate + Acetyl-CoA (R00235, EC 6.2.1.1). Catalysed by acetyl-CoA synthetase: OYT95_03585, acs (OYT95_15230), OYT95_21540, OYT95_22315, OYT95_22600, OYT95_24800, OYT95_30540, OYT95_39255.
- Acetaldehyde <=> Acetate. Acetaldehyde + NAD+ + H2O <=> Acetate + NADH + H+ (R00710, EC 1.2.1.3). Catalysed by aldehyde dehydrogenase (NAD+): OYT95_00925, OYT95_01130, OYT95_02165, OYT95_10320, OYT95_10705, OYT95_13440, OYT95_15575, OYT95_21670, OYT95_22310, OYT95_22575, OYT95_22715, OYT95_22810, OYT95_23080, OYT95_23115, OYT95_23910, OYT95_24740, OYT95_29930, OYT95_35435, OYT95_35625, OYT95_36145, OYT95_37310, OYT95_38785, OYT95_38975, OYT95_39200, OYT95_40065, OYT95_40070, OYT95_40590, OYT95_42575.
- Acetaldehyde <=> Acetate. Acetaldehyde + NADP+ + H2O <=> Acetate + NADPH + H+ (R00711, EC 1.2.1.5, 1.2.1.-). Catalysed by aldehyde dehydrogenase (NAD(P)+): OYT95_30125; aldehyde dehydrogenase: OYT95_06140.
- Ethanol <=> Acetaldehyde. Ethanol + NADP+ <=> Acetaldehyde + NADPH + H+ (R00746, EC 1.1.1.2). Catalysed by alcohol dehydrogenase (NADP+): OYT95_28080.
- Ethanol <=> Acetaldehyde. Ethanol + NAD+ <=> Acetaldehyde + NADH + H+ (R00754, EC 1.1.1.1). Catalysed by alcohol dehydrogenase: OYT95_37375; S-(hydroxymethyl)glutathione dehydrogenase / alcohol dehydrogenase: OYT95_15570, OYT95_32805, OYT95_38980; alcohol dehydrogenase, propanol-preferring: OYT95_12900, OYT95_27925.
- D-Glucose 1-phosphate <=> alpha-D-Glucose 6-phosphate (R00959, EC 5.4.2.2). Catalysed by phosphoglucomutase: pgm (OYT95_04420).

Name of this pathway: Glycolysis / Gluconeogenesis - Rhodococcus sp. JS3073
KEGG pathway rhjs00010
Class: Metabolism > Carbohydrate metabolism

Modules complete in this genome:
- Glycolysis, core module involving three-carbon compounds (M00002)
- Gluconeogenesis, oxaloacetate => fructose-6P (M00003)
- Glycolysis (Embden-Meyerhof pathway), glucose => pyruvate (M00001)
- Pyruvate oxidation, pyruvate => acetyl-CoA (M00307)
